One subsystem of AGORA2 Streptococcus pyogenes MGAS10394, a genome-scale metabolic model of Streptococcus pyogenes MGAS10394, version 2.01: 87 reactions and 4 genes.

1. 3-oxoacyl-[acyl-carrier-protein] synthase (n-C10:0), EC 2.3.1.41
   H+ + Malonyl-[acyl-carrier protein] + Octanoyl-ACP (n-C8:0ACP) => 3-Oxodecanoyl-[acyl-carrier protein] + acyl carrier protein + CO2  (cytosol)
   Genes: M6_RS07475 and M6_RS07450

2. 3-oxoacyl-[acyl-carrier-protein] reductase (n-C10:0), EC 1.1.1.100
   3-Oxodecanoyl-[acyl-carrier protein] + H+ + NADPH <=> (R)-3-Hydroxydecanoyl-[acyl-carrier protein] + NADP+  (cytosol)
   Genes: M6_RS07455

3. 10-methyl-undecanoyl-ACPmalonyl-[acyl-carrier-protein] C-acyltransferase (decarboxylating), EC 2.3.1.41
   10-methyl-undecanoyl-ACP + H+ + Malonyl-[acyl-carrier protein] => 12-methyl-3-oxo-tridecanoyl-ACP + acyl carrier protein + CO2  (cytosol)
   Genes: M6_RS07475 and M6_RS07450

4. 12-methyl-3-oxo-tridecanoyl-ACPNADP+ oxidoreductase, EC 1.1.1.100
   12-methyl-3-oxo-tridecanoyl-ACP + H+ + NADPH <=> 12-methyl-3-hydroxy-tridecanoyl-ACP + NADP+  (cytosol)
   Genes: M6_RS07455

5. 3-oxoacyl-[acyl-carrier-protein] synthase (n-C12:0), EC 2.3.1.41
   Decanoyl-ACP (n-C10:0ACP) + H+ + Malonyl-[acyl-carrier protein] => 3-Oxododecanoyl-[acyl-carrier protein] + acyl carrier protein + CO2  (cytosol)
   Genes: M6_RS07475 and M6_RS07450

6. 3-oxoacyl-[acyl-carrier-protein] reductase (n-C12:0), EC 1.1.1.100
   3-Oxododecanoyl-[acyl-carrier protein] + H+ + NADPH <=> (R)-3-Hydroxydodecanoyl-[acyl-carrier protein] + NADP+  (cytosol)
   Genes: M6_RS07455

7. 12-methyl-tridecanoyl-ACPmalonyl-[acyl-carrier-protein] C-acyltransferase (decarboxylating), EC 2.3.1.41
   12-methyl-tridecanoyl-ACP + H+ + Malonyl-[acyl-carrier protein] => 14-methyl-3-oxo-pentadecanoyl-ACP + acyl carrier protein + CO2  (cytosol)
   Genes: M6_RS07450 and M6_RS07475

8. 14-methyl-3-oxo-pentadecanoyl-ACPNADP+ oxidoreductase, EC 1.1.1.100
   14-methyl-3-oxo-pentadecanoyl-ACP + H+ + NADPH <=> 14-methyl-3-hydroxy-pentadecanoyl-ACP + NADP+  (cytosol)
   Genes: M6_RS07455

9. 3-oxoacyl-[acyl-carrier-protein] synthase (n-C14:0), EC 2.3.1.41
   Dodecanoyl-ACP (n-C12:0ACP) + H+ + Malonyl-[acyl-carrier protein] => 3-Oxotetradecanoyl-[acyl-carrier protein] + acyl carrier protein + CO2  (cytosol)
   Genes: M6_RS07450 and M6_RS07475

10. 3-oxoacyl-[acyl-carrier-protein] reductase (n-C14:0), EC 1.1.1.100
   3-Oxotetradecanoyl-[acyl-carrier protein] + H+ + NADPH <=> (R)-3-Hydroxytetradecanoyl-[acyl-carrier protein] + NADP+  (cytosol)
   Genes: M6_RS07455

11. 3-oxoacyl-[acyl-carrier-protein] synthase (n-C16:0), EC 2.3.1.41
   H+ + Malonyl-[acyl-carrier protein] + Myristoyl-ACP (n-C14:0ACP) => 3-Oxohexadecanoyl-[acyl-carrier protein] + acyl carrier protein + CO2  (cytosol)
   Genes: M6_RS07475 and M6_RS07450

12. 3-oxoacyl-[acyl-carrier-protein] reductase (n-C16:0), EC 1.1.1.100
   3-Oxohexadecanoyl-[acyl-carrier protein] + H+ + NADPH <=> R-3-hydroxypalmitoyl-[acyl-carrier protein] + NADP+  (cytosol)
   Genes: M6_RS07455

13. 3-oxoacyl-[acyl-carrier-protein] synthase (n-C18:0), EC 2.3.1.41
   H+ + Malonyl-[acyl-carrier protein] + Palmitoyl-ACP (n-C16:0ACP) => 3-Oxooctadecanoyl-[acyl-carrier protein] + acyl carrier protein + CO2  (cytosol)
   Genes: M6_RS07475 and M6_RS07450

14. 3-oxoacyl-[acyl-carrier-protein] reductase (n-C18:0), EC 1.1.1.100
   3-Oxooctadecanoyl-[acyl-carrier protein] + H+ + NADPH <=> (R)-3-Hydroxyoctadecanoyl-[acyl-carrier protein] + NADP+  (cytosol)
   Genes: M6_RS07455

15. 2-methylpropionyl-ACPmalonyl-[acyl-carrier-protein] C-acyltransferase (decarboxylating), EC 2.3.1.41
   2-methylpropionyl-ACP,isobutyryl-ACP + H+ + Malonyl-[acyl-carrier protein] => 4-methyl-3-oxo-pentanoyl-ACP + acyl carrier protein + CO2  (cytosol)
   Genes: M6_RS07475 and M6_RS07450

16. 4-methyl-3-oxo-pentanoyl-ACPNADP+ oxidoreductase, EC 1.1.1.100
   4-methyl-3-oxo-pentanoyl-ACP + H+ + NADPH <=> 4-methyl-3-hydroxy-pentanoyl-ACP + NADP+  (cytosol)
   Genes: M6_RS07455

17. 3-methylbutanoyl-ACPmalonyl-[acyl-carrier-protein] C-acyltransferase (decarboxylating), EC 2.3.1.41
   3-methylbutanoyl-ACP,isovaleryl-ACP + H+ + Malonyl-[acyl-carrier protein] => 5-methyl-3-oxo-hexanoyl-ACP + acyl carrier protein + CO2  (cytosol)
   Genes: M6_RS07475 and M6_RS07450

18. 5-methyl-3-oxo-hexanoyl-ACPNADP+ oxidoreductase, EC 1.1.1.100
   5-methyl-3-oxo-hexanoyl-ACP + H+ + NADPH <=> 5-methyl-3-hydroxy-hexanoyl-ACP + NADP+  (cytosol)
   Genes: M6_RS07455

19. 5-methyl-3-hydroxy-hexanoyl-ACP hydro-lyase, EC 4.2.1.59
   5-methyl-3-hydroxy-hexanoyl-ACP => 5-methyl-trans-hex-2-enoyl-ACP + H2O  (cytosol)

20. 5mthex2eACP[c][e]:nad[c]P+ oxidoreductase (A-specific), EC 1.3.1.10
   5-methyl-trans-hex-2-enoyl-ACP + H+ + NADPH => 5-methyl-hexanoyl-ACP + NADP+  (cytosol)

21. 5-methyl-hexanoyl-ACPmalonyl-[acyl-carrier-protein] C-acyltransferase (decarboxylating), EC 2.3.1.41
   5-methyl-hexanoyl-ACP + H+ + Malonyl-[acyl-carrier protein] => 7-methyl-3-oxo-octanoyl-ACP + acyl carrier protein + CO2  (cytosol)
   Genes: M6_RS07450 and M6_RS07475

22. 7-methyl-3-oxo-octanoyl-ACPNADP+ oxidoreductase, EC 1.1.1.100
   7-methyl-3-oxo-octanoyl-ACP + H+ + NADPH <=> 7-methyl-3-hydroxy-octanoyl-ACP + NADP+  (cytosol)
   Genes: M6_RS07455

23. 7-methyl-3-hydroxy-octanoyl-ACP hydro-lyase, EC 4.2.1.59
   7-methyl-3-hydroxy-octanoyl-ACP => 7-methyl-trans-oct-2-enoyl-ACP + H2O  (cytosol)

24. 7mtoct2eACP[c][e]:nad[c]P+ oxidoreductase (A-specific), EC 1.3.1.10
   7-methyl-trans-oct-2-enoyl-ACP + H+ + NADPH => 7-methyl-octanoyl-ACP + NADP+  (cytosol)

25. 7-methyl-octanoyl-ACPmalonyl-[acyl-carrier-protein] C-acyltransferase (decarboxylating), EC 2.3.1.41
   7-methyl-octanoyl-ACP + H+ + Malonyl-[acyl-carrier protein] => 9-methyl-3-oxo-decanoyl-ACP + acyl carrier protein + CO2  (cytosol)
   Genes: M6_RS07450 and M6_RS07475

26. 9-methyl-3-oxo-decanoyl-ACPNADP+ oxidoreductase, EC 1.1.1.100
   9-methyl-3-oxo-decanoyl-ACP + H+ + NADPH <=> 9-methyl-3-hydroxy-decanoyl-ACP + NADP+  (cytosol)
   Genes: M6_RS07455

27. 9-methyl-3-hydroxy-decanoyl-ACP hydro-lyase, EC 4.2.1.59
   9-methyl-3-hydroxy-decanoyl-ACP => 9-methyl-trans-dec-2-enoyl-ACP + H2O  (cytosol)

28. 9mtdec2eACP[c][e]:nad[c]P+ oxidoreductase (A-specific, EC 1.3.1.10
   9-methyl-trans-dec-2-enoyl-ACP + H+ + NADPH => 9-methyl-decanoyl-ACP + NADP+  (cytosol)

29. 9-methyl-decanoyl-ACPmalonyl-[acyl-carrier-protein] C-acyltransferase (decarboxylating), EC 2.3.1.41
   9-methyl-decanoyl-ACP + H+ + Malonyl-[acyl-carrier protein] => 11-methyl-3-oxo-dodecanoyl-ACP + acyl carrier protein + CO2  (cytosol)
   Genes: M6_RS07475 and M6_RS07450

30. 11-methyl-3-oxo-dodecanoyl-ACPNADP+ oxidoreductase, EC 1.1.1.100
   11-methyl-3-oxo-dodecanoyl-ACP + H+ + NADPH <=> 11-methyl-3-hydroxy-dodecanoyl-ACP + NADP+  (cytosol)
   Genes: M6_RS07455

31. 11-methyl-3-hydroxy-dodecanoyl-ACP hydro-lyase, EC 4.2.1.59
   11-methyl-3-hydroxy-dodecanoyl-ACP => 11-methyl-trans-dodec-2-enoyl-ACP + H2O  (cytosol)

32. 11mtddec2eACP[c][e]:nad[c]P+ oxidoreductase (A-specific), EC 1.3.1.10
   11-methyl-trans-dodec-2-enoyl-ACP + H+ + NADPH => 11-methyl-dodecanoyl-ACP + NADP+  (cytosol)

33. 11-methyl-dodecanoyl-ACPmalonyl-[acyl-carrier-protein] C-acyltransferase (decarboxylating), EC 2.3.1.41
   11-methyl-dodecanoyl-ACP + H+ + Malonyl-[acyl-carrier protein] => 13-methyl-3-oxo-tetra-decanoyl-ACP + acyl carrier protein + CO2  (cytosol)
   Genes: M6_RS07450 and M6_RS07475

34. 13-methyl-3-oxo-tetra-decanoyl-ACPNADP+ oxidoreductase, EC 1.1.1.100
   13-methyl-3-oxo-tetra-decanoyl-ACP + H+ + NADPH <=> 13-methyl-3-hydroxy-tetra-decanoyl-ACP + NADP+  (cytosol)
   Genes: M6_RS07455

35. 13-methyl-3-hydroxy-tetra-decanoyl-ACP hydro-lyase, EC 4.2.1.59
   13-methyl-3-hydroxy-tetra-decanoyl-ACP => 13-methyl-trans-tetra-dec-2-enoyl-ACP + H2O  (cytosol)

36. 13mtmrs2eACP[c][e]:nad[c]P+ oxidoreductase (A-specific), EC 1.3.1.10
   13-methyl-trans-tetra-dec-2-enoyl-ACP + H+ + NADPH => 13-methyl-tetra-decanoyl-ACP + NADP+  (cytosol)

37. 13-methyl-tetra-decanoyl-ACPmalonyl-[acyl-carrier-protein] C-acyltransferase (decarboxylating), EC 2.3.1.41
   13-methyl-tetra-decanoyl-ACP + H+ + Malonyl-[acyl-carrier protein] => 15-methyl-3-oxo-hexa-decanoyl-ACP + acyl carrier protein + CO2  (cytosol)
   Genes: M6_RS07475 and M6_RS07450

38. 15-methyl-3-oxo-hexa-decanoyl-ACPNADP+ oxidoreductase, EC 1.1.1.100
   15-methyl-3-oxo-hexa-decanoyl-ACP + H+ + NADPH <=> 15-methyl-3-hydroxy-hexa-decanoyl-ACP + NADP+  (cytosol)
   Genes: M6_RS07455

39. 15-methyl-3-hydroxy-hexa-decanoyl-ACP hydro-lyase, EC 4.2.1.59
   15-methyl-3-hydroxy-hexa-decanoyl-ACP => 15-methyl-trans-hexa-dec-2-enoyl-ACP + H2O  (cytosol)

40. 15mtpalm2eACP[c][e]:nad[c]P+ oxidoreductase (A-specific), EC 1.3.1.10
   15-methyl-trans-hexa-dec-2-enoyl-ACP + H+ + NADPH => 15-methyl-hexa-decanoyl-ACP + NADP+  (cytosol)

41. 4-methyl-3-oxo-hexanoyl-ACPmalonyl-[acyl-carrier-protein] C-acyltransferase (decarboxylating), EC 2.3.1.41
   2-methylbutanoyl-ACP,2-methylbutyryl-ACP + H+ + Malonyl-[acyl-carrier protein] => 4-methyl-3-oxo-hexanoyl-ACP + acyl carrier protein + CO2  (cytosol)
   Genes: M6_RS07450 and M6_RS07475

42. 4-methyl-3-oxo-hexanoyl-ACPNADP+ oxidoreductase, EC 1.1.1.100
   4-methyl-3-oxo-hexanoyl-ACP + H+ + NADPH <=> 4-methyl-3-hydroxy-hexanoyl-ACP + NADP+  (cytosol)
   Genes: M6_RS07455

43. 4-methyl-3-hydroxy-hexanoyl-ACP hydro-lyase, EC 4.2.1.59
   4-methyl-3-hydroxy-hexanoyl-ACP => 4-methyl-trans-hex-2-enoyl-ACP + H2O  (cytosol)

44. 4mthex2eACP[c][e]:nad[c]P+ oxidoreductase (A-specific), EC 1.3.1.10
   4-methyl-trans-hex-2-enoyl-ACP + H+ + NADPH => 4-methyl-hexanoyl-ACP + NADP+  (cytosol)

45. 4-methyl-hexanoyl-ACPmalonyl-[acyl-carrier-protein] C-acyltransferase (decarboxylating), EC 2.3.1.41
   4-methyl-hexanoyl-ACP + H+ + Malonyl-[acyl-carrier protein] => 6-methyl-3-oxo-octanoyl-ACP + acyl carrier protein + CO2  (cytosol)
   Genes: M6_RS07475 and M6_RS07450

46. 6-methyl-3-oxo-octanoyl-ACPNADP+ oxidoreductase, EC 1.1.1.100
   6-methyl-3-oxo-octanoyl-ACP + H+ + NADPH <=> 6-methyl-3-hydroxy-octanoyl-ACP + NADP+  (cytosol)
   Genes: M6_RS07455

47. 6-methyl-3-hydroxy-octanoyl-ACP hydro-lyase, EC 4.2.1.59
   6-methyl-3-hydroxy-octanoyl-ACP => 6-methyl-trans-oct-2-enoyl-ACP + H2O  (cytosol)

48. 6mtoct2eACP[c][e]:nad[c]P+ oxidoreductase (A-specific), EC 1.3.1.10
   6-methyl-trans-oct-2-enoyl-ACP + H+ + NADPH => 6-methyl-octanoyl-ACP + NADP+  (cytosol)

49. 6-methyl-octanoyl-ACPmalonyl-[acyl-carrier-protein] C-acyltransferase (decarboxylating), EC 2.3.1.41
   6-methyl-octanoyl-ACP + H+ + Malonyl-[acyl-carrier protein] => 8-methyl-3-oxo-decanoyl-ACP + acyl carrier protein + CO2  (cytosol)
   Genes: M6_RS07450 and M6_RS07475

50. 8-methyl-3-oxo-decanoyl-ACPNADP+ oxidoreductase, EC 1.1.1.100
   8-methyl-3-oxo-decanoyl-ACP + H+ + NADPH <=> 8-methyl-3-hydroxy-decanoyl-ACP + NADP+  (cytosol)
   Genes: M6_RS07455

51. 8-methyl-3-hydroxy-decanoyl-ACP hydro-lyase, EC 4.2.1.59
   8-methyl-3-hydroxy-decanoyl-ACP => 8-methyl-trans-dec-2-enoyl-ACP + H2O  (cytosol)

52. 8mtdec2eACP[c][e]:nad[c]P+ oxidoreductase (A-specific), EC 1.3.1.10
   8-methyl-trans-dec-2-enoyl-ACP + H+ + NADPH => 8-methyl-decanoyl-ACP + NADP+  (cytosol)

53. 8-methyl-decanoyl-ACPmalonyl-[acyl-carrier-protein] C-acyltransferase (decarboxylating), EC 2.3.1.41
   8-methyl-decanoyl-ACP + H+ + Malonyl-[acyl-carrier protein] => 10-methyl-3-oxo-dodecanoyl-ACP + acyl carrier protein + CO2  (cytosol)
   Genes: M6_RS07450 and M6_RS07475

54. 10-methyl-3-oxo-dodecanoyl-ACPNADP+ oxidoreductase, EC 1.1.1.100
   10-methyl-3-oxo-dodecanoyl-ACP + H+ + NADPH <=> 10-methyl-3-hydroxy-dodecanoyl-ACP + NADP+  (cytosol)
   Genes: M6_RS07455

55. 10-methyl-3-hydroxy-dodecanoyl-ACP hydro-lyase, EC 4.2.1.59
   10-methyl-3-hydroxy-dodecanoyl-ACP => 10-methyl-trans-dodec-2-enoyl-ACP + H2O  (cytosol)

56. 10mtddec2eACP[c][e]:nad[c]P+ oxidoreductase (A-specific), EC 1.3.1.10
   10-methyl-trans-dodec-2-enoyl-ACP + H+ + NADPH => 10-methyl-dodecanoyl-ACP + NADP+  (cytosol)

57. 10-methyl-dodecanoyl-ACPmalonyl-[acyl-carrier-protein] C-acyltransferase (decarboxylating), EC 2.3.1.41
   10-methyl-dodecanoyl-ACP + H+ + Malonyl-[acyl-carrier protein] => 12-methyl-3-oxo-tetra-decanoyl-ACP + acyl carrier protein + CO2  (cytosol)
   Genes: M6_RS07450 and M6_RS07475

58. 12-methyl-3-oxo-tetra-decanoyl-ACPNADP+ oxidoreductase, EC 1.1.1.100
   12-methyl-3-oxo-tetra-decanoyl-ACP + H+ + NADPH <=> 12-methyl-3-hydroxy-tetra-decanoyl-ACP + NADP+  (cytosol)
   Genes: M6_RS07455

59. 12-methyl-3-hydroxy-tetra-decanoyl-ACP hydro-lyase, EC 4.2.1.59
   12-methyl-3-hydroxy-tetra-decanoyl-ACP => 12-methyl-trans-tetra-dec-2-enoyl-ACP + H2O  (cytosol)

60. 12mtmrs2eACP[c][e]:nad[c]P+ oxidoreductase (A-specific), EC 1.3.1.10
   12-methyl-trans-tetra-dec-2-enoyl-ACP + H+ + NADPH => 12-methyl-tetra-decanoyl-ACP + NADP+  (cytosol)

61. 12-methyl-tetra-decanoyl-ACPmalonyl-[acyl-carrier-protein] C-acyltransferase (decarboxylating), EC 2.3.1.41
   12-methyl-tetra-decanoyl-ACP + H+ + Malonyl-[acyl-carrier protein] => 14-methyl-3-oxo-hexa-decanoyl-ACP + acyl carrier protein + CO2  (cytosol)
   Genes: M6_RS07475 and M6_RS07450

62. 14-methyl-3-oxo-hexa-decanoyl-ACPNADP+ oxidoreductase, EC 1.1.1.100
   14-methyl-3-oxo-hexa-decanoyl-ACP + H+ + NADPH <=> 14-methyl-3-hydroxy-hexa-decanoyl-ACP + NADP+  (cytosol)
   Genes: M6_RS07455

63. 14-methyl-3-hydroxy-hexa-decanoyl-ACP hydro-lyase, EC 4.2.1.59
   14-methyl-3-hydroxy-hexa-decanoyl-ACP => 14-methyl-trans-hexa-dec-2-enoyl-ACP + H2O  (cytosol)

64. 14mtpalm2eACP[c][e]:nad[c]P+ oxidoreductase (A-specific), EC 1.3.1.10
   14-methyl-trans-hexa-dec-2-enoyl-ACP + H+ + NADPH => 14-methyl-hexa-decanoyl-ACP + NADP+  (cytosol)

65. 4-methyl-pentanoyl-ACPmalonyl-[acyl-carrier-protein] C-acyltransferase (decarboxylating), EC 2.3.1.41
   4-methyl-pentanoyl-ACP + H+ + Malonyl-[acyl-carrier protein] => 6-methyl-3-oxo-heptanoyl-ACP + acyl carrier protein + CO2  (cytosol)
   Genes: M6_RS07475 and M6_RS07450

66. 6-methyl-3-oxo-heptanoyl-ACPNADP+ oxidoreductase, EC 1.1.1.100
   6-methyl-3-oxo-heptanoyl-ACP + H+ + NADPH <=> 6-methyl-3-hydroxy-heptanoyl-ACP + NADP+  (cytosol)
   Genes: M6_RS07455

67. 3-oxoacyl-[acyl-carrier-protein] synthase (n-C6:0), EC 2.3.1.41
   Butyryl-ACP (n-C4:0ACP) + H+ + Malonyl-[acyl-carrier protein] => 3-Oxohexanoyl-[acyl-carrier protein] + acyl carrier protein + CO2  (cytosol)
   Genes: M6_RS07450 and M6_RS07475

68. 3-oxoacyl-[acyl-carrier-protein] reductase (n-C6:0), EC 1.1.1.100
   3-Oxohexanoyl-[acyl-carrier protein] + H+ + NADPH <=> (R)-3-Hydroxyhexanoyl-[acyl-carrier protein] + NADP+  (cytosol)
   Genes: M6_RS07455

69. 6-methyl-heptanoyl-ACPmalonyl-[acyl-carrier-protein] C-acyltransferase (decarboxylating), EC 2.3.1.41
   6-methyl-heptanoyl-ACP + H+ + Malonyl-[acyl-carrier protein] => 8-methyl-3-oxo-nonanoyl-ACP + acyl carrier protein + CO2  (cytosol)
   Genes: M6_RS07475 and M6_RS07450

70. 8-methyl-3-oxo-nonanoyl-ACPNADP+ oxidoreductase, EC 1.1.1.100
   8-methyl-3-oxo-nonanoyl-ACP + H+ + NADPH <=> 8-methyl-3-hydroxy-nonanoyl-ACP + NADP+  (cytosol)
   Genes: M6_RS07455

71. 3-oxoacyl-[acyl-carrier-protein] synthase (n-C8:0), EC 2.3.1.41
   H+ + Hexanoyl-ACP (n-C6:0ACP) + Malonyl-[acyl-carrier protein] => 3-Oxooctanoyl-[acyl-carrier protein] + acyl carrier protein + CO2  (cytosol)
   Genes: M6_RS07475 and M6_RS07450

72. 3-oxoacyl-[acyl-carrier-protein] reductase (n-C8:0), EC 1.1.1.100
   3-Oxooctanoyl-[acyl-carrier protein] + H+ + NADPH <=> (R)-3-Hydroxyoctanoyl-[acyl-carrier protein] + NADP+  (cytosol)
   Genes: M6_RS07455

73. 8-methyl-nonanoyl-ACPmalonyl-[acyl-carrier-protein] C-acyltransferase (decarboxylating), EC 2.3.1.41
   8-methyl-nonanoyl-ACP + H+ + Malonyl-[acyl-carrier protein] => 10-methyl-3-oxo-undecanoyl-ACP + acyl carrier protein + CO2  (cytosol)
   Genes: M6_RS07450 and M6_RS07475

74. 10-methyl-3-oxo-undecanoyl-ACPNADP+ oxidoreductase, EC 1.1.1.100
   10-methyl-3-oxo-undecanoyl-ACP + H+ + NADPH <=> 10-methyl-3-hydroxy-undecanoyl-ACP + NADP+  (cytosol)
   Genes: M6_RS07455

75. Fatty-Acid- Coenzyme A Ligase (Tetradecanoate), EC 6.2.1.3
   ATP + CoA + tetradecanoate (n-C14:0) => AMP + Diphosphate + Tetradecanoyl-CoA (n-C14:0CoA)  (cytosol)
   Genes: M6_RS02450

76. C160 Fatty Acid Activation, EC 6.2.1.3
   ATP + CoA + Hexadecanoate (n-C16:0) => AMP + Palmitoyl-CoA (n-C16:0CoA) + Diphosphate  (cytosol)
   Genes: M6_RS02450

77. Fatty-Acid- Coenzyme A Ligase (Hexadecenoate)
   ATP + CoA + Hexadecenoate (n-C16:1) <=> AMP + Hexadecenoyl-CoA (n-C16:1CoA) + Diphosphate  (cytosol)
   Genes: M6_RS02450

78. C180 Fatty Acid Activation, EC 6.2.1.3
   ATP + CoA + octadecanoate (n-C18:0) => AMP + Diphosphate + Stearoyl-CoA (n-C18:0CoA)  (cytosol)
   Genes: M6_RS02450

79. C181 Fatty Acid Activation, EC 6.2.1.3
   ATP + CoA + octadecenoate (n-C18:1) => AMP + Octadecenoyl-CoA (n-C18:1CoA) + Diphosphate  (cytosol)
   Genes: M6_RS02450

80. fatty-acid--CoA ligase (ANTEISO15), EC 6.2.1.3
   ATP + CoA + Fatty acid (Anteiso-C15:0) <=> fa4coa,Anteiso-C15:0 CoA Anteisopentadecanoyl-CoA + AMP + Diphosphate  (cytosol)
   Genes: M6_RS02450

81. fatty-acid--CoA ligase (ANTEISO17), EC 6.2.1.3
   ATP + CoA + Fatty acid (Anteiso-C17:0) <=> fa12coa,Anteiso-C17:0 CoA Anteisoheptadecanoyl-CoA + AMP + Diphosphate  (cytosol)
   Genes: M6_RS02450

82. fatty-acid--CoA ligase (ISO14), EC 6.2.1.3
   ATP + CoA + Fatty acid (Iso-C14:0) <=> AMP + fa1coa,Iso-C14:0 CoA Isotetradecanoyl-CoA + Diphosphate  (cytosol)
   Genes: M6_RS02450

83. fatty-acid--CoA ligase (ISO15), EC 6.2.1.3
   ATP + CoA + Fatty acid (Iso-C15:0) <=> AMP + fa3coa,Iso-C15:0 CoA Isopentadecanoyl-CoA + Diphosphate  (cytosol)
   Genes: M6_RS02450

84. fatty-acid--CoA ligase (ISO16), EC 6.2.1.3
   ATP + CoA + Fatty acid (iso-C16:0) <=> AMP + fa6coa,Iso-C16:0 CoA Isohexadecanoyl-CoA + Diphosphate  (cytosol)
   Genes: M6_RS02450

85. fatty-acid--CoA ligase (ISO17), EC 6.2.1.3
   ATP + CoA + Fatty acid (Iso-C17:0) <=> AMP + fa11coa, Iso-C17:0 CoA Isoheptadecanoyl-CoA + Diphosphate  (cytosol)
   Genes: M6_RS02450

86. beta-ketoacyl-ACP synthase, EC 2.3.1.41
   Acetyl-ACP + H+ + Malonyl-[acyl-carrier protein] => acyl carrier protein + Acetoacetyl-ACP + CO2  (cytosol)
   Genes: M6_RS07475 and M6_RS07450

87. 3-oxoacyl-[acyl-carrier-protein] reductase (n-C4:0), EC 1.1.1.100
   Acetoacetyl-ACP + H+ + NADPH <=> (3R)-3-Hydroxyacyl-[acyl-carrier protein] + NADP+  (cytosol)
   Genes: M6_RS07455

Genes: M6_RS07455, M6_RS07475, M6_RS07450, M6_RS02450

Subsystem: Fatty acid synthesis